Carbon fixation in photosynthetic organisms - Pantoea sp. PSNIH2
KEGG pathway panp00710
Organism: Pantoea sp. PSNIH2 (Prokaryotes > Bacteria > Enterobacteria > Pantoea)
The steps and any description are KEGG's general ones. This genome's genes are matched to them by orthology.
Class: Metabolism > Energy metabolism

## CAM (Crassulacean acid metabolism), dark (module M00168, complete in this genome)
(1) Phosphoenolpyruvate + CO2 => Oxaloacetate. Orthophosphate + Oxaloacetate <=> H2O + Phosphoenolpyruvate + CO2 (R00345, EC 4.1.1.31). Catalysed by phosphoenolpyruvate carboxylase: PSNIH2_16810.
(2) Oxaloacetate => (S)-Malate. (S)-Malate + NAD+ <=> Oxaloacetate + NADH + H+ (R00342, EC 1.1.1.37). Catalysed by malate dehydrogenase: PSNIH2_16080.

## Reductive pentose phosphate cycle (Calvin cycle) (module M00165, partly present)
(1) CO2 + D-Ribulose 1,5-bisphosphate => 3-Phospho-D-glycerate. Reaction R00024. No gene is listed for this step.
(2) 3-Phospho-D-glycerate => 3-Phospho-D-glyceroyl phosphate. ATP + 3-Phospho-D-glycerate <=> ADP + 3-Phospho-D-glyceroyl phosphate (R01512, EC 2.7.2.3). Catalysed by phosphoglycerate kinase: PSNIH2_01830.
(3) 3-Phospho-D-glyceroyl phosphate => D-Glyceraldehyde 3-phosphate. D-Glyceraldehyde 3-phosphate + Orthophosphate + NAD+ <=> 3-Phospho-D-glyceroyl phosphate + NADH + H+ (R01061, EC 1.2.1.12). Catalysed by glyceraldehyde 3-phosphate dehydrogenase (phosphorylating): PSNIH2_07305.
(4) D-Glyceraldehyde 3-phosphate <=> Glycerone phosphate (R01015, EC 5.3.1.1). Catalysed by triosephosphate isomerase (TIM): PSNIH2_16920.
(5) D-Glyceraldehyde 3-phosphate + Glycerone phosphate => D-Fructose 1,6-bisphosphate. D-Fructose 1,6-bisphosphate <=> Glycerone phosphate + D-Glyceraldehyde 3-phosphate (R01068, EC 4.1.2.13). Catalysed by fructose-bisphosphate aldolase, class II: PSNIH2_01835; fructose-bisphosphate aldolase, class I: PSNIH2_04945.
(6) D-Fructose 1,6-bisphosphate => D-Fructose 6-phosphate. D-Fructose 1,6-bisphosphate + H2O <=> D-Fructose 6-phosphate + Orthophosphate (R00762, EC 3.1.3.11). Catalysed by fructose-1,6-bisphosphatase II: PSNIH2_16895; fructose-1,6-bisphosphatase I: PSNIH2_00695.
(7) D-Fructose 6-phosphate + D-Glyceraldehyde 3-phosphate <=> D-Erythrose 4-phosphate + D-Xylulose 5-phosphate (R01067, EC 2.2.1.1). Catalysed by transketolase: PSNIH2_01815, PSNIH2_03620, PSNIH2_04230, PSNIH2_04235, PSNIH2_04890, PSNIH2_04895.
(8) D-Erythrose 4-phosphate + Glycerone phosphate => Sedoheptulose 1,7-bisphosphate. Sedoheptulose 1,7-bisphosphate <=> Glycerone phosphate + D-Erythrose 4-phosphate (R01829, EC 4.1.2.13). Catalysed by fructose-bisphosphate aldolase, class II: PSNIH2_01835; fructose-bisphosphate aldolase, class I: PSNIH2_04945.
(9) From the product of step 7: D-Erythrose 4-phosphate + D-Fructose 6-phosphate => Sedoheptulose 7-phosphate + D-Glyceraldehyde 3-phosphate. Sedoheptulose 7-phosphate + D-Glyceraldehyde 3-phosphate <=> D-Erythrose 4-phosphate + D-Fructose 6-phosphate (R08575, EC 2.2.1.2). Catalysed by transaldolase: PSNIH2_03625, PSNIH2_14735.
(10) From the product of step 8: Sedoheptulose 1,7-bisphosphate => Sedoheptulose 7-phosphate. Reaction R01845. No gene is listed for this step.
(11) Sedoheptulose 7-phosphate + D-Glyceraldehyde 3-phosphate <=> D-Ribose 5-phosphate + D-Xylulose 5-phosphate (R01641, EC 2.2.1.1). Catalysed by transketolase: PSNIH2_01815, PSNIH2_03620, PSNIH2_04230, PSNIH2_04235, PSNIH2_04890, PSNIH2_04895.
(12) D-Ribose 5-phosphate <=> D-Ribulose 5-phosphate (R01056, EC 5.3.1.6). Catalysed by ribose 5-phosphate isomerase A: PSNIH2_01860.
(13) From the product of step 11: D-Xylulose 5-phosphate => D-Ribulose 5-phosphate. D-Ribulose 5-phosphate <=> D-Xylulose 5-phosphate (R01529, EC 5.1.3.1). Catalysed by ribulose-phosphate 3-epimerase: PSNIH2_18935.
(14) D-Ribulose 5-phosphate => D-Ribulose 1,5-bisphosphate. ATP + D-Ribulose 5-phosphate <=> ADP + D-Ribulose 1,5-bisphosphate (R01523, EC 2.7.1.19). Catalysed by phosphoribulokinase: PSNIH2_19010.

## Further reactions
Oxaloacetate => Phosphoenolpyruvate. ATP + Oxaloacetate <=> ADP + Phosphoenolpyruvate + CO2 (R00341, EC 4.1.1.49). Catalysed by phosphoenolpyruvate carboxykinase (ATP): PSNIH2_18855.
(S)-Malate <=> Pyruvate + CO2. (S)-Malate + NADP+ <=> Pyruvate + CO2 + NADPH + H+ (R00216, EC 1.1.1.40). Catalysed by malate dehydrogenase (oxaloacetate-decarboxylating)(NADP+): PSNIH2_03630.

## Modules complete in this genome
CAM (Crassulacean acid metabolism), dark (M00168)
